138 (SBRG/bigg_models): Cell Envelope Biosynthesis
Organism: an organism or community that the file does not name
132 reactions and 50 genes.

1. 3-oxoacyl-[acyl-carrier-protein] reductase (n-C4:0) (3OAR40), EC 1.1.1.100
   H+ + Acetoacetyl-ACP + NADPH <=> NADP+ + (3R)-3-Hydroxyacyl-[acyl-carrier protein]  (cytosol)
   Genes: ECO103_1138

2. 3-hydroxyacyl-[acyl-carrier-protein] dehydratase (n-C4:0) (3HAD40), EC 4.2.1.58
   (3R)-3-Hydroxyacyl-[acyl-carrier protein] => But-2-enoyl-[acyl-carrier protein] + H2O  (cytosol)
   Genes: ECO103_1000 or ECO103_0178

3. Enoyl-[acyl-carrier-protein] reductase (NADH) (n-C4:0) (EAR40x), EC 2.3.1.-
   H+ + NADH + But-2-enoyl-[acyl-carrier protein] => NAD+ + Butyryl-ACP (n-C4:0ACP)  (cytosol)
   Genes: ECO103_1452

4. 3-oxoacyl-[acyl-carrier-protein] synthase (n-C6:0) (3OAS60), EC 2.3.1.86
   H+ + Butyryl-ACP (n-C4:0ACP) + Malonyl-[acyl-carrier protein] => acyl carrier protein + 3-Oxohexanoyl-[acyl-carrier protein] + CO2  (cytosol)
   Genes: ECO103_1140 or ECO103_2787

5. 3-oxoacyl-[acyl-carrier-protein] reductase (n-C6:0) (3OAR60), EC 1.1.1.100, 2.3.1.-, 2.3.1.85
   H+ + 3-Oxohexanoyl-[acyl-carrier protein] + NADPH <=> NADP+ + (R)-3-Hydroxyhexanoyl-[acyl-carrier protein]  (cytosol)
   Genes: ECO103_1138

6. 3-hydroxyacyl-[acyl-carrier-protein] dehydratase (n-C6:0) (3HAD60), EC 2.3.1.-, 2.3.1.85, 2.3.1.86
   (R)-3-Hydroxyhexanoyl-[acyl-carrier protein] => H2O + trans-Hex-2-enoyl-[acyl-carrier protein]  (cytosol)
   Genes: ECO103_1000 or ECO103_0178

7. Enoyl-[acyl-carrier-protein] reductase (NADH) (n-C6:0) (EAR60x), EC 2.3.1.-
   trans-Hex-2-enoyl-[acyl-carrier protein] + H+ + NADH => Hexanoyl-ACP (n-C6:0ACP) + NAD+  (cytosol)
   Genes: ECO103_1452

8. 3-oxoacyl-[acyl-carrier-protein] synthase (n-C8:0) (3OAS80), EC 2.3.1.86
   Hexanoyl-ACP (n-C6:0ACP) + H+ + Malonyl-[acyl-carrier protein] => acyl carrier protein + 3-Oxooctanoyl-[acyl-carrier protein] + CO2  (cytosol)
   Genes: ECO103_2787 or ECO103_1140

9. 3-oxoacyl-[acyl-carrier-protein] reductase (n-C8:0) (3OAR80), EC 1.1.1.100, 2.3.1.-, 2.3.1.85
   H+ + 3-Oxooctanoyl-[acyl-carrier protein] + NADPH <=> (R)-3-Hydroxyoctanoyl-[acyl-carrier protein] + NADP+  (cytosol)
   Genes: ECO103_1138

10. 3-hydroxyacyl-[acyl-carrier-protein] dehydratase (n-C8:0) (3HAD80), EC 2.3.1.-, 2.3.1.85, 2.3.1.86
   (R)-3-Hydroxyoctanoyl-[acyl-carrier protein] => trans-Oct-2-enoyl-[acyl-carrier protein] + H2O  (cytosol)
   Genes: ECO103_1000 or ECO103_0178

11. Enoyl-[acyl-carrier-protein] reductase (NADH) (n-C8:0) (EAR80x), EC 2.3.1.-
   H+ + trans-Oct-2-enoyl-[acyl-carrier protein] + NADH => Octanoyl-ACP (n-C8:0ACP) + NAD+  (cytosol)
   Genes: ECO103_1452

12. 3-oxoacyl-[acyl-carrier-protein] synthase (n-C10:0) (3OAS100), EC 2.3.1.86
   Malonyl-[acyl-carrier protein] + H+ + Octanoyl-ACP (n-C8:0ACP) => 3-Oxodecanoyl-[acyl-carrier protein] + CO2 + acyl carrier protein  (cytosol)
   Genes: ECO103_2787 or ECO103_1140

13. 3-oxoacyl-[acyl-carrier-protein] reductase (n-C10:0) (3OAR100), EC 1.1.1.100, 2.3.1.-, 2.3.1.85
   3-Oxodecanoyl-[acyl-carrier protein] + H+ + NADPH <=> NADP+ + (R)-3-Hydroxydecanoyl-[acyl-carrier protein]  (cytosol)
   Genes: ECO103_1138

14. 3-hydroxyacyl-[acyl-carrier-protein] dehydratase (n-C10:0) (3HAD100), EC 2.3.1.-, 2.3.1.85, 2.3.1.86
   (R)-3-Hydroxydecanoyl-[acyl-carrier protein] => trans-Dec-2-enoyl-[acyl-carrier protein] + H2O  (cytosol)
   Genes: ECO103_1000 or ECO103_0178

15. Enoyl-[acyl-carrier-protein] reductase (NADH) (n-C10:0) (EAR100x), EC 2.3.1.-
   H+ + trans-Dec-2-enoyl-[acyl-carrier protein] + NADH => Decanoyl-ACP (n-C10:0ACP) + NAD+  (cytosol)
   Genes: ECO103_1452

16. 3-oxoacyl-[acyl-carrier-protein] synthase (n-C12:0) (3OAS120), EC 2.3.1.86
   Decanoyl-ACP (n-C10:0ACP) + Malonyl-[acyl-carrier protein] + H+ => 3-Oxododecanoyl-[acyl-carrier protein] + CO2 + acyl carrier protein  (cytosol)
   Genes: ECO103_1140 or ECO103_2787

17. 3-oxoacyl-[acyl-carrier-protein] reductase (n-C12:0) (3OAR120), EC 1.1.1.100, 2.3.1.-, 2.3.1.85
   H+ + NADPH + 3-Oxododecanoyl-[acyl-carrier protein] <=> NADP+ + (R)-3-Hydroxydodecanoyl-[acyl-carrier protein]  (cytosol)
   Genes: ECO103_1138

18. 3-hydroxyacyl-[acyl-carrier-protein] dehydratase (n-C12:0) (3HAD120), EC 2.3.1.-, 2.3.1.85, 2.3.1.86
   (R)-3-Hydroxydodecanoyl-[acyl-carrier protein] => H2O + trans-Dodec-2-enoyl-[acyl-carrier protein]  (cytosol)
   Genes: ECO103_0178 or ECO103_1000

19. Enoyl-[acyl-carrier-protein] reductase (NADH) (n-C12:0) (EAR120x), EC 2.3.1.-
   H+ + trans-Dodec-2-enoyl-[acyl-carrier protein] + NADH => NAD+ + Dodecanoyl-ACP (n-C12:0ACP)  (cytosol)
   Genes: ECO103_1452

20. 3-oxoacyl-[acyl-carrier-protein] synthase (n-C14:0) (3OAS140), EC 2.3.1.86
   H+ + Malonyl-[acyl-carrier protein] + Dodecanoyl-ACP (n-C12:0ACP) => acyl carrier protein + 3-Oxotetradecanoyl-[acyl-carrier protein] + CO2  (cytosol)
   Genes: ECO103_2787 or ECO103_1140

21. 3-oxoacyl-[acyl-carrier-protein] reductase (n-C14:0) (3OAR140), EC 1.1.1.100, 2.3.1.-, 2.3.1.85
   H+ + 3-Oxotetradecanoyl-[acyl-carrier protein] + NADPH <=> NADP+ + (R)-3-Hydroxytetradecanoyl-[acyl-carrier protein]  (cytosol)
   Genes: ECO103_1138

22. 3-hydroxyacyl-[acyl-carrier-protein] dehydratase (n-C14:0) (3HAD140), EC 2.3.1.-, 2.3.1.85, 2.3.1.86
   (R)-3-Hydroxytetradecanoyl-[acyl-carrier protein] => H2O + trans-Tetradec-2-enoyl-[acyl-carrier protein]  (cytosol)
   Genes: ECO103_1000 or ECO103_0178

23. Enoyl-[acyl-carrier-protein] reductase (NADH) (n-C14:0) (EAR140x), EC 2.3.1.-
   H+ + NADH + trans-Tetradec-2-enoyl-[acyl-carrier protein] => NAD+ + Myristoyl-ACP (n-C14:0ACP)  (cytosol)
   Genes: ECO103_1452

24. 3-oxoacyl-[acyl-carrier-protein] synthase (n-C16:0) (3OAS160), EC 2.3.1.86
   Myristoyl-ACP (n-C14:0ACP) + Malonyl-[acyl-carrier protein] + H+ => 3-Oxohexadecanoyl-[acyl-carrier protein] + CO2 + acyl carrier protein  (cytosol)
   Genes: ECO103_2787 or ECO103_1140

25. 3-oxoacyl-[acyl-carrier-protein] reductase (n-C16:0) (3OAR160), EC 1.1.1.100, 2.3.1.-, 2.3.1.85
   H+ + 3-Oxohexadecanoyl-[acyl-carrier protein] + NADPH <=> NADP+ + R-3-hydroxypalmitoyl-[acyl-carrier protein]  (cytosol)
   Genes: ECO103_1138

26. 3-hydroxyacyl-[acyl-carrier-protein] dehydratase (n-C16:0) (3HAD160), EC 2.3.1.-, 2.3.1.85, 2.3.1.86
   R-3-hydroxypalmitoyl-[acyl-carrier protein] => trans-Hexadec-2-enoyl-[acyl-carrier protein] + H2O  (cytosol)
   Genes: ECO103_1000 or ECO103_0178

27. Enoyl-[acyl-carrier-protein] reductase (NADH) (n-C16:0) (EAR160x), EC 1.3.1.9
   trans-Hexadec-2-enoyl-[acyl-carrier protein] + H+ + NADH => NAD+ + Palmitoyl-ACP (n-C16:0ACP)  (cytosol)
   Genes: ECO103_1452

28. 3-oxoacyl-[acyl-carrier-protein] synthase (n-C18:0) (3OAS180), EC 2.3.1.41
   Malonyl-[acyl-carrier protein] + H+ + Palmitoyl-ACP (n-C16:0ACP) => acyl carrier protein + 3-Oxooctadecanoyl-[acyl-carrier protein] + CO2  (cytosol)
   Genes: ECO103_1140 or ECO103_2787

29. 3-oxoacyl-[acyl-carrier-protein] reductase (n-C18:0) (3OAR180), EC 1.1.1.100
   H+ + 3-Oxooctadecanoyl-[acyl-carrier protein] + NADPH <=> (R)-3-Hydroxyoctadecanoyl-[acyl-carrier protein] + NADP+  (cytosol)
   Genes: ECO103_1138

30. 3-hydroxyacyl-[acyl-carrier-protein] dehydratase (n-C18:0) (3HAD180), EC 2.3.1.-, 4.2.1.-, 4.2.1.61
   (R)-3-Hydroxyoctadecanoyl-[acyl-carrier protein] => H2O + trans-octadec-2-enoyl-[acyl-carrier protein]  (cytosol)
   Genes: ECO103_1000 or ECO103_0178

31. Enoyl-[acyl-carrier-protein] reductase (NADH) (n-C18:0) (EAR180x), EC 1.3.1.9
   H+ + NADH + trans-octadec-2-enoyl-[acyl-carrier protein] => NAD+ + Octadecanoyl-ACP (n-C18:0ACP)  (cytosol)
   Genes: ECO103_1452

32. Enoyl-[acyl-carrier-protein] reductase (NADPH) (n-C18:0) (EAR180y), EC 1.3.1.10
   H+ + trans-octadec-2-enoyl-[acyl-carrier protein] + NADPH => Octadecanoyl-ACP (n-C18:0ACP) + NADP+  (cytosol)
   Genes: ECO103_1452

33. Acyl-[acyl-carrier-protein] synthetase (n-C14:0) (AACPS1), EC 6.2.1.20
   acyl carrier protein + tetradecanoate (n-C14:0) + ATP => Diphosphate + AMP + Myristoyl-ACP (n-C14:0ACP)  (cytosol)
   Genes: ECO103_3396 and ECO103_1139

34. Fatty-acyl-ACP hydrolase (FA140ACPHi), EC 3.1.2.14
   Myristoyl-ACP (n-C14:0ACP) + H2O => acyl carrier protein + tetradecanoate (n-C14:0) + H+  (cytosol)
   Genes: ECO103_0378

35. Acyl-[acyl-carrier-protein] synthetase  (n-C14:1) (AACPS2), EC 6.2.1.20
   acyl carrier protein + ATP + tetradecenoate (n-C14:1) => Diphosphate + AMP + cis-tetradec-7-enoyl-[acyl-carrier protein] (n-C14:1)  (cytosol)
   Genes: ECO103_3396 and ECO103_1139

36. 3-oxoacyl-[acyl-carrier-protein] synthase (n-C16:1) (3OAS161), EC 2.3.1.41
   cis-tetradec-7-enoyl-[acyl-carrier protein] (n-C14:1) + H+ + Malonyl-[acyl-carrier protein] => 3-oxo-cis-palm-9-eoyl-[acyl-carrier protein] + acyl carrier protein + CO2  (cytosol)
   Genes: ECO103_2787

37. 3-oxoacyl-[acyl-carrier-protein] reductase (n-C16:1) (3OAR161), EC 1.1.1.100
   3-oxo-cis-palm-9-eoyl-[acyl-carrier protein] + H+ + NADPH => NADP+ + (R)-3-hydroxy-cis-palm-9-eoyl-[acyl-carrier protein]  (cytosol)
   Genes: ECO103_1138

38. 3-hydroxyacyl-[acyl-carrier-protein] dehydratase (n-C16:1) (3HAD161), EC 4.2.1.61
   (R)-3-hydroxy-cis-palm-9-eoyl-[acyl-carrier protein] => H2O + trans-3-cis-9-palmitoleoyl-[acyl-carrier protein]  (cytosol)
   Genes: ECO103_0178 or ECO103_1000

39. Enoyl-[acyl-carrier-protein] reductase (NADH) (n-C16:1) (EAR161x), EC 1.3.1.9
   H+ + NADH + trans-3-cis-9-palmitoleoyl-[acyl-carrier protein] => cis-hexadec-9-enoyl-[acyl-carrier protein] (n-C16:1) + NAD+  (cytosol)
   Genes: ECO103_1452

40. 3-oxoacyl-[acyl-carrier-protein] synthase (n-C18:1) (3OAS181), EC 2.3.1.179
   cis-hexadec-9-enoyl-[acyl-carrier protein] (n-C16:1) + H+ + Malonyl-[acyl-carrier protein] => acyl carrier protein + 3-oxo-cis-vacc-11-enoyl-[acyl-carrier protein] + CO2  (cytosol)
   Genes: ECO103_1140

41. 3-oxoacyl-[acyl-carrier-protein] reductase (n-C18:1) (3OAR181), EC 1.1.1.100
   H+ + 3-oxo-cis-vacc-11-enoyl-[acyl-carrier protein] + NADPH => NADP+ + (R)-3-hydroxy-cis-vacc-11-enoyl-[acyl-carrier protein]  (cytosol)
   Genes: ECO103_1138

42. 3-hydroxyacyl-[acyl-carrier-protein] dehydratase (n-C18:1) (3HAD181), EC 4.2.1.61
   (R)-3-hydroxy-cis-vacc-11-enoyl-[acyl-carrier protein] => trans-3-cis-11-vacceoyl-[acyl-carrier protein] + H2O  (cytosol)
   Genes: ECO103_1000 or ECO103_0178

43. Enoyl-[acyl-carrier-protein] reductase (NADH) (n-C18:1) (EAR181x), EC 1.3.1.9
   H+ + trans-3-cis-11-vacceoyl-[acyl-carrier protein] + NADH => cis-octadec-11-enoyl-[acyl-carrier protein] (n-C18:1) + NAD+  (cytosol)
   Genes: ECO103_1452

44. Enoyl-[acyl-carrier-protein] reductase (NADPH) (n-C18:1) (EAR181y), EC 1.3.1.10
   H+ + trans-3-cis-11-vacceoyl-[acyl-carrier protein] + NADPH => cis-octadec-11-enoyl-[acyl-carrier protein] (n-C18:1) + NADP+  (cytosol)
   Genes: ECO103_1452

45. Acyl-[acyl-carrier-protein] synthetase  (n-C16:0) (AACPS3), EC 6.2.1.20
   Hexadecanoate (n-C16:0) + ATP + acyl carrier protein => Diphosphate + AMP + Palmitoyl-ACP (n-C16:0ACP)  (cytosol)
   Genes: ECO103_3396 and ECO103_1139

46. Fatty-acyl-ACP hydrolase (FA160ACPHi), EC 3.1.2.14
   Palmitoyl-ACP (n-C16:0ACP) + H2O => acyl carrier protein + H+ + Hexadecanoate (n-C16:0)  (cytosol)
   Genes: ECO103_0378

47. Acyl-[acyl-carrier-protein] synthetase  (n-C16:1) (AACPS4)
   acyl carrier protein + ATP + Hexadecenoate (n-C16:1) => Diphosphate + cis-hexadec-9-enoyl-[acyl-carrier protein] (n-C16:1) + AMP  (cytosol)
   Genes: ECO103_3396 and ECO103_1139

48. Fatty-acyl-ACP hydrolase (FA161ACPHi), EC 3.1.2.14
   cis-hexadec-9-enoyl-[acyl-carrier protein] (n-C16:1) + H2O => acyl carrier protein + H+ + Hexadecenoate (n-C16:1)  (cytosol)
   Genes: ECO103_0378

49. Acyl-[acyl-carrier-protein] synthetase  (n-C18:1) (AACPS5)
   acyl carrier protein + ATP + octadecenoate (n-C18:1) => Diphosphate + AMP + cis-octadec-11-enoyl-[acyl-carrier protein] (n-C18:1)  (cytosol)
   Genes: ECO103_3396 and ECO103_1139

50. Acyl-[acyl-carrier-protein] synthetase  (n-C18:0) (AACPS6), EC 6.2.1.20
   octadecanoate (n-C18:0) + acyl carrier protein + ATP => Diphosphate + AMP + Octadecanoyl-ACP (n-C18:0ACP)  (cytosol)
   Genes: ECO103_3396 and ECO103_1139

51. Acyl-[acyl-carrier-protein] synthetase  (n-C12:0) (AACPS7), EC 6.2.1.
   acyl carrier protein + Dodecanoate (n-C12:0) + ATP => Diphosphate + AMP + Dodecanoyl-ACP (n-C12:0ACP)  (cytosol)
   Genes: ECO103_3396 and ECO103_1139

52. Fatty-acyl-ACP hydrolase (FA120ACPHi), EC 3.1.2.21
   Dodecanoyl-ACP (n-C12:0ACP) + H2O => acyl carrier protein + Dodecanoate (n-C12:0) + H+  (cytosol)
   Genes: ECO103_0378

53. Acyl-[acyl-carrier-protein] synthetase  (n-C10:0) (AACPS8), EC 6.2.1.20
   acyl carrier protein + ATP + Decanoate (n-C10:0) => Diphosphate + Decanoyl-ACP (n-C10:0ACP) + AMP  (cytosol)
   Genes: ECO103_3396 and ECO103_1139

54. Fatty-acyl-ACP hydrolase (FA100ACPHi), EC 3.1.2.21
   Decanoyl-ACP (n-C10:0ACP) + H2O => acyl carrier protein + H+ + Decanoate (n-C10:0)  (cytosol)
   Genes: ECO103_0378

55. Acyl-[acyl-carrier-protein] synthetase  (n-C8:0) (AACPS9), EC 6.2.1.
   octanoate (n-C8:0) + acyl carrier protein + ATP => Diphosphate + AMP + Octanoyl-ACP (n-C8:0ACP)  (cytosol)
   Genes: ECO103_3396 and ECO103_1139

56. Fatty-acyl-ACP hydrolase (FA80ACPHi), EC 3.1.2.21
   Octanoyl-ACP (n-C8:0ACP) + H2O => acyl carrier protein + octanoate (n-C8:0) + H+  (cytosol)
   Genes: ECO103_0378

57. Enoyl-[acyl-carrier-protein] reductase (NADPH) (n-C16:1) (EAR161y), EC 1.3.1.10
   trans-3-cis-9-palmitoleoyl-[acyl-carrier protein] + H+ + NADPH => NADP+ + cis-hexadec-9-enoyl-[acyl-carrier protein] (n-C16:1)  (cytosol)
   Genes: ECO103_1452

58. Fatty-acyl-ACP hydrolase (FA141ACPHi), EC 3.1.2.14
   cis-tetradec-7-enoyl-[acyl-carrier protein] (n-C14:1) + H2O => H+ + tetradecenoate (n-C14:1) + acyl carrier protein  (cytosol)
   Genes: ECO103_0378

59. Enoyl-[acyl-carrier-protein] reductase (NADPH) (n-C16:0) (EAR160y), EC 1.3.1.10
   H+ + trans-Hexadec-2-enoyl-[acyl-carrier protein] + NADPH => NADP+ + Palmitoyl-ACP (n-C16:0ACP)  (cytosol)
   Genes: ECO103_1452

60. Enoyl-[acyl-carrier-protein] reductase (NADPH) (n-C14:0) (EAR140y), EC 2.3.1.86
   trans-Tetradec-2-enoyl-[acyl-carrier protein] + H+ + NADPH => NADP+ + Myristoyl-ACP (n-C14:0ACP)  (cytosol)
   Genes: ECO103_1452

61. Enoyl-[acyl-carrier-protein] reductase (NADPH) (n-C12:0) (EAR120y), EC 2.3.1.86
   H+ + NADPH + trans-Dodec-2-enoyl-[acyl-carrier protein] => NADP+ + Dodecanoyl-ACP (n-C12:0ACP)  (cytosol)
   Genes: ECO103_1452

62. Enoyl-[acyl-carrier-protein] reductase (NADPH) (n-C10:0) (EAR100y), EC 2.3.1.86
   trans-Dec-2-enoyl-[acyl-carrier protein] + H+ + NADPH => Decanoyl-ACP (n-C10:0ACP) + NADP+  (cytosol)
   Genes: ECO103_1452

63. Trans-2-decenoyl-ACP isomerase (T2DECAI)
   trans-Dec-2-enoyl-[acyl-carrier protein] <=> cis-dec-3-enoyl-[acyl-carrier protein] (n-C10:1)  (cytosol)
   Genes: ECO103_1000

64. 3-oxoacyl-[acyl-carrier-protein] synthase (n-C12:1) (3OAS121), EC 2.3.1.41
   H+ + Malonyl-[acyl-carrier protein] + cis-dec-3-enoyl-[acyl-carrier protein] (n-C10:1) => 3-oxo-cis-dodec-5-enoyl-[acyl-carrier protein] + CO2 + acyl carrier protein  (cytosol)
   Genes: ECO103_2787

65. 3-oxoacyl-[acyl-carrier-protein] reductase (n-C12:1) (3OAR121), EC 1.1.1.100
   3-oxo-cis-dodec-5-enoyl-[acyl-carrier protein] + H+ + NADPH => NADP+ + (R)-3-hydroxy-cis-dodec-5-enoyl-[acyl-carrier protein]  (cytosol)
   Genes: ECO103_1138

66. 3-hydroxyacyl-[acyl-carrier-protein] dehydratase (n-C12:1) (3HAD121), EC 4.2.1.61
   (R)-3-hydroxy-cis-dodec-5-enoyl-[acyl-carrier protein] => trans-3-cis-5-dodecenoyl-[acyl-carrier protein] + H2O  (cytosol)
   Genes: ECO103_0178 or ECO103_1000

67. Enoyl-[acyl-carrier-protein] reductase (NADH) (n-C12:1) (EAR121x), EC 1.3.1.9
   trans-3-cis-5-dodecenoyl-[acyl-carrier protein] + H+ + NADH => NAD+ + cis-dodec-5-enoyl-[acyl-carrier protein] (n-C12:1)  (cytosol)
   Genes: ECO103_1452

68. 3-oxoacyl-[acyl-carrier-protein] synthase (n-C14:1) (3OAS141), EC 2.3.1.41
   cis-dodec-5-enoyl-[acyl-carrier protein] (n-C12:1) + H+ + Malonyl-[acyl-carrier protein] => acyl carrier protein + 3-oxo-cis-myristol-7-eoyl-[acyl-carrier protein] + CO2  (cytosol)
   Genes: ECO103_2787

69. 3-oxoacyl-[acyl-carrier-protein] reductase (n-C14:1) (3OAR141), EC 1.1.1.100
   H+ + 3-oxo-cis-myristol-7-eoyl-[acyl-carrier protein] + NADPH => (R)-3-hydroxy-cis-myristol-7-eoyl-[acyl-carrier protein] + NADP+  (cytosol)
   Genes: ECO103_1138

70. 3-hydroxyacyl-[acyl-carrier-protein] dehydratase (n-C14:1) (3HAD141), EC 4.2.1.61
   (R)-3-hydroxy-cis-myristol-7-eoyl-[acyl-carrier protein] => trans-3-cis-7-myristoleoyl-[acyl-carrier protein] + H2O  (cytosol)
   Genes: ECO103_1000 or ECO103_0178

71. Enoyl-[acyl-carrier-protein] reductase (NADH) (n-C14:1) (EAR141x), EC 1.3.1.9
   trans-3-cis-7-myristoleoyl-[acyl-carrier protein] + H+ + NADH => cis-tetradec-7-enoyl-[acyl-carrier protein] (n-C14:1) + NAD+  (cytosol)
   Genes: ECO103_1452

72. Enoyl-[acyl-carrier-protein] reductase (NADPH) (n-C14:1) (EAR141y), EC 1.3.1.10
   trans-3-cis-7-myristoleoyl-[acyl-carrier protein] + H+ + NADPH => NADP+ + cis-tetradec-7-enoyl-[acyl-carrier protein] (n-C14:1)  (cytosol)
   Genes: ECO103_1452

73. Enoyl-[acyl-carrier-protein] reductase (NADPH) (n-C12:1) (EAR121y), EC 1.3.1.10
   trans-3-cis-5-dodecenoyl-[acyl-carrier protein] + H+ + NADPH => NADP+ + cis-dodec-5-enoyl-[acyl-carrier protein] (n-C12:1)  (cytosol)
   Genes: ECO103_1452

74. Enoyl-[acyl-carrier-protein] reductase (NADPH) (n-C8:0) (EAR80y), EC 2.3.1.86
   H+ + trans-Oct-2-enoyl-[acyl-carrier protein] + NADPH => Octanoyl-ACP (n-C8:0ACP) + NADP+  (cytosol)
   Genes: ECO103_1452

75. Enoyl-[acyl-carrier-protein] reductase (NADPH) (n-C6:0) (EAR60y), EC 2.3.1.86
   trans-Hex-2-enoyl-[acyl-carrier protein] + H+ + NADPH => Hexanoyl-ACP (n-C6:0ACP) + NADP+  (cytosol)
   Genes: ECO103_1452

76. Enoyl-[acyl-carrier-protein] reductase (NADPH) (n-C4:0) (EAR40y), EC 2.3.1.86
   H+ + But-2-enoyl-[acyl-carrier protein] + NADPH => NADP+ + Butyryl-ACP (n-C4:0ACP)  (cytosol)
   Genes: ECO103_1452

77. D-alanine-D-alanine ligase (reversible) (ALAALAr), EC 6.3.2.4
   2 D-Alanine + ATP <=> D-Alanyl-D-alanine + Phosphate + H+ + ADP  (cytosol)
   Genes: ECO103_0356 or ECO103_0094

78. UDP-N-acetylmuramoyl-L-alanyl-D-glutamyl-meso-2,6-diaminopimeloyl-D-alanyl-D-alanine synthetase (UGMDDS), EC 6.3.2.10
   D-Alanyl-D-alanine + UDP-N-acetylmuramoyl-L-alanyl-D-gamma-glutamyl-meso-2,6-diaminopimelate + ATP => Phosphate + H+ + ADP + UDP-N-acetylmuramoyl-L-alanyl-D-glutamyl-meso-2,6-diaminopimeloyl-D-alanyl-D-alanine  (cytosol)
   Genes: ECO103_0088

79. Phospho-N-acetylmuramoyl-pentapeptide-transferase (meso-2,6-diaminopimelate) (PAPPT3), EC 2.7.8.13
   UDP-N-acetylmuramoyl-L-alanyl-D-glutamyl-meso-2,6-diaminopimeloyl-D-alanyl-D-alanine + Undecaprenyl phosphate => UMP + Undecaprenyl-diphospho-N-acetylmuramoyl-L-alanyl-D-glutamyl-meso-2,6-diaminopimeloyl-D-alanyl-D-alanine  (cytosol)
   Genes: ECO103_0089

80. UDP-N-acetylglucosamine-N-acetylmuramyl-(pentapeptide)pyrophosphoryl-undecaprenol N-acetylglucosamine transferase (UAGPT3), EC 2.4.1.227
   UDP-N-acetyl-D-glucosamine + Undecaprenyl-diphospho-N-acetylmuramoyl-L-alanyl-D-glutamyl-meso-2,6-diaminopimeloyl-D-alanyl-D-alanine => Undecaprenyl-diphospho-N-acetylmuramoyl-(N-acetylglucosamine)-L-ala-D-glu-meso-2,6-diaminopimeloyl-D-ala-D-ala + H+ + UDP  (cytosol)
   Genes: ECO103_0092

81. Ethanolamine ammonia-lyase (ETHAAL), EC 4.3.1.7
   Ethanolamine => Ammonium + Acetaldehyde  (cytosol)
   Genes: ECO103_2958 and ECO103_2959

82. Fatty-acid-CoA ligase (decanoate transport via vectoral Co-A coupling) (FACOAL100t2pp)
   Decanoate (n-C10:0) [periplasm] + H+ [periplasm] + ATP [cytosol] + CoA [cytosol] => Decanoyl-CoA (n-C10:0CoA) [cytosol] + Diphosphate [cytosol] + H+ [cytosol] + AMP [cytosol]
   Genes: ECO103_1994 or ECO103_1845

83. Fatty-acid-CoA thioesterase (decanoate) (FACOAE100), EC 3.1.2.2
   Decanoyl-CoA (n-C10:0CoA) + H2O => H+ + Decanoate (n-C10:0) + CoA  (cytosol)
   Genes: ECO103_0429

84. Fatty-acid-CoA ligase (dodecanoate transport via vectoral Co-A coupling) (FACOAL120t2pp)
   H+ [periplasm] + Dodecanoate (n-C12:0) [periplasm] + ATP [cytosol] + CoA [cytosol] => Diphosphate [cytosol] + H+ [cytosol] + AMP [cytosol] + Dodecanoyl-CoA (n-C12:0CoA) [cytosol]
   Genes: ECO103_1845 or ECO103_1994

85. Fatty-acid-CoA thioesterase (dodecanoate) (FACOAE120), EC 3.1.2.2
   Dodecanoyl-CoA (n-C12:0CoA) + H2O => Dodecanoate (n-C12:0) + H+ + CoA  (cytosol)
   Genes: ECO103_0429

86. Fatty-acid-CoA ligase (tetradecanoate transport via vectoral Co-A coupling) (FACOAL140t2pp)
   CoA [cytosol] + H+ [periplasm] + tetradecanoate (n-C14:0) [periplasm] + ATP [cytosol] => Diphosphate [cytosol] + H+ [cytosol] + AMP [cytosol] + Tetradecanoyl-CoA (n-C14:0CoA) [cytosol]
   Genes: ECO103_1845 or ECO103_1994

87. Fatty-acid-CoA thioesterase (tetradecanoate) (FACOAE140), EC 3.1.2.2
   Tetradecanoyl-CoA (n-C14:0CoA) + H2O => tetradecanoate (n-C14:0) + H+ + CoA  (cytosol)
   Genes: ECO103_0429

88. Fatty-acid-CoA ligase (tetradecenoate transport via vectoral Co-A coupling) (FACOAL141t2pp)
   H+ [periplasm] + ATP [cytosol] + tetradecenoate (n-C14:1) [periplasm] + CoA [cytosol] => Diphosphate [cytosol] + H+ [cytosol] + AMP [cytosol] + Tetradecenoyl-CoA (n-C14:1CoA) [cytosol]
   Genes: ECO103_1845 or ECO103_1994

89. Fatty-acid-CoA thioesterase (tetradecenoate) (FACOAE141)
   H2O + Tetradecenoyl-CoA (n-C14:1CoA) => H+ + tetradecenoate (n-C14:1) + CoA  (cytosol)
   Genes: ECO103_0429

90. Fatty-acid-CoA ligase (hexadecanoate transport via vectoral Co-A coupling) (FACOAL160t2pp)
   CoA [cytosol] + H+ [periplasm] + ATP [cytosol] + Hexadecanoate (n-C16:0) [periplasm] => Diphosphate [cytosol] + H+ [cytosol] + AMP [cytosol] + Palmitoyl-CoA (n-C16:0CoA) [cytosol]
   Genes: ECO103_1845 or ECO103_1994

91. Fatty-acid-CoA thioesterase (hexadecanoate) (FACOAE160), EC 3.1.2.2, 3.1.2.22
   Palmitoyl-CoA (n-C16:0CoA) + H2O => Hexadecanoate (n-C16:0) + H+ + CoA  (cytosol)
   Genes: ECO103_0429

92. Fatty-acid-CoA ligase (hexadecenoate transport via vectoral Co-A coupling) (FACOAL161t2pp)
   CoA [cytosol] + ATP [cytosol] + Hexadecenoate (n-C16:1) [periplasm] + H+ [periplasm] => Diphosphate [cytosol] + Hexadecenoyl-CoA (n-C16:1CoA) [cytosol] + H+ [cytosol] + AMP [cytosol]
   Genes: ECO103_1994 or ECO103_1845

93. Fatty-acid-CoA thioesterase (hexadecenoate) (FACOAE161)
   Hexadecenoyl-CoA (n-C16:1CoA) + H2O => H+ + CoA + Hexadecenoate (n-C16:1)  (cytosol)
   Genes: ECO103_0429

94. Fatty-acid-CoA ligase (octadecanoate transport via vectoral Co-A coupling) (FACOAL180t2pp)
   H+ [periplasm] + ATP [cytosol] + CoA [cytosol] + octadecanoate (n-C18:0) [periplasm] => Diphosphate [cytosol] + AMP [cytosol] + H+ [cytosol] + Stearoyl-CoA (n-C18:0CoA) [cytosol]
   Genes: ECO103_1845 or ECO103_1994

95. Fatty-acid-CoA thioesterase (octadecanoate) (FACOAE180), EC 3.1.2.2
   Stearoyl-CoA (n-C18:0CoA) + H2O => octadecanoate (n-C18:0) + H+ + CoA  (cytosol)
   Genes: ECO103_0429

96. Fatty-acid-CoA ligase (octadecenoate transport via vectoral Co-A coupling) (FACOAL181t2pp)
   H+ [periplasm] + ATP [cytosol] + octadecenoate (n-C18:1) [periplasm] + CoA [cytosol] => Diphosphate [cytosol] + H+ [cytosol] + Octadecenoyl-CoA (n-C18:1CoA) [cytosol] + AMP [cytosol]
   Genes: ECO103_1994 or ECO103_1845

97. Fatty-acid-CoA thioesterase (octadecenoate) (FACOAE181)
   Octadecenoyl-CoA (n-C18:1CoA) + H2O => octadecenoate (n-C18:1) + H+ + CoA  (cytosol)
   Genes: ECO103_0429

98. Fatty-acid-CoA ligase (hexanoate transport via vectoral Co-A coupling) (FACOAL60t2pp)
   CoA [cytosol] + H+ [periplasm] + ATP [cytosol] + Hexanoate (n-C6:0) [periplasm] => Diphosphate [cytosol] + H+ [cytosol] + AMP [cytosol] + Hexanoyl-CoA (n-C6:0CoA) [cytosol]
   Genes: ECO103_1994 or ECO103_1845

99. Fatty-acid-CoA thioesterase (hexanoate) (FACOAE60)
   Hexanoyl-CoA (n-C6:0CoA) + H2O => Hexanoate (n-C6:0) + H+ + CoA  (cytosol)
   Genes: ECO103_0429

100. Fatty-acid-CoA ligase (octanoate transport via vectoral Co-A coupling) (FACOAL80t2pp)
   H+ [periplasm] + ATP [cytosol] + CoA [cytosol] + octanoate (n-C8:0) [periplasm] => Diphosphate [cytosol] + AMP [cytosol] + H+ [cytosol] + Octanoyl-CoA (n-C8:0CoA) [cytosol]
   Genes: ECO103_1994 or ECO103_1845

101. Fatty-acid-CoA thioesterase (octanoate) (FACOAE80)
   Octanoyl-CoA (n-C8:0CoA) + H2O => octanoate (n-C8:0) + H+ + CoA  (cytosol)
   Genes: ECO103_0429

102. Glucosamine-1-phosphate N-acetyltransferase (G1PACT), EC 2.3.1.157, 2.3.1.4
   Acetyl-CoA + D-Glucosamine 1-phosphate => CoA + H+ + N-Acetyl-D-glucosamine 1-phosphate  (cytosol)
   Genes: ECO103_4428

103. UDP-N-acetylglucosamine diphosphorylase (UAGDP), EC 2.7.7.23
   UTP + H+ + N-Acetyl-D-glucosamine 1-phosphate => Diphosphate + UDP-N-acetyl-D-glucosamine  (cytosol)
   Genes: ECO103_4428

104. UDP-N-acetylglucosamine:undecaprenylphosphate N-acetylglucosamine -1-phosphate transferase (ACGAMT)
   Undecaprenyl phosphate + UDP-N-acetyl-D-glucosamine => Undecaprenyl diphospho N-acetyl-glucosamine + UMP  (cytosol)
   Genes: ECO103_4380

105. UDP-N-acetyl-D-mannosaminuronic acid transferase (ACMAMUT), EC 2.4.1.180
   UDP-N-acetyl-D-mannosaminouronate + Undecaprenyl diphospho N-acetyl-glucosamine => H+ + Undecaprenyl-diphospho-N-acetylglucosamine-N-acetylmannosaminuronate + UDP  (cytosol)
   Genes: ECO103_4369

106. DTDP-N-4-acetamido-4,6-dideoxy-D-galactose transferase (AADDGT), EC 2.4.1.325
   Undecaprenyl-diphospho-N-acetylglucosamine-N-acetylmannosaminuronate + dTDP-4-acetamido-4,6-dideoxy-D-galactose => dTDP + Undecaprenyl-diphospho N-acetylglucosamine-N-acetylmannosaminuronate-N-acetamido-4,6-dideoxy-D-galactose + H+  (cytosol)
   Genes: ECO103_4371

107. UDP-N-acetylglucosamine 2-epimerase (UAG2E), EC 5.1.3.14
   UDP-N-acetyl-D-glucosamine <=> UDP-N-acetyl-D-mannosamine  (cytosol)
   Genes: ECO103_4378

108. UDP-N-acetyl-D-mannosamine oxidoreductase (UACMAMO), EC 1.1.1.336
   H2O + UDP-N-acetyl-D-mannosamine + 2 NAD+ => 3 H+ + UDP-N-acetyl-D-mannosaminouronate + 2 NADH  (cytosol)
   Genes: ECO103_4377

109. UDP-N-acetylglucosamine 1-carboxyvinyltransferase (UAGCVT), EC 2.5.1.7
   UDP-N-acetyl-D-glucosamine + Phosphoenolpyruvate => Phosphate + UDP-N-acetyl-3-O-(1-carboxyvinyl)-D-glucosamine  (cytosol)
   Genes: ECO103_3936

110. UDP-N-acetylenolpyruvoylglucosamine reductase (UAPGR), EC 1.3.1.98
   UDP-N-acetyl-3-O-(1-carboxyvinyl)-D-glucosamine + H+ + NADPH => UDP-N-acetylmuramate + NADP+  (cytosol)
   Genes: ECO103_4726

111. UDP-N-acetylmuramoyl-L-alanine synthetase (UAMAS), EC 6.3.2.8
   ATP + L-Alanine + UDP-N-acetylmuramate => UDP-N-acetylmuramoyl-L-alanine + Phosphate + H+ + ADP  (cytosol)
   Genes: ECO103_0093

112. UDP-N-acetylmuramoyl-L-alanyl-D-glutamate synthetase (UAMAGS), EC 6.3.2.9
   D-Glutamate + UDP-N-acetylmuramoyl-L-alanine + ATP => H+ + UDP-N-acetylmuramoyl-L-alanyl-D-glutamate + Phosphate + ADP  (cytosol)
   Genes: ECO103_0090

113. UDP-N-acetylmuramoyl-L-alanyl-D-glutamyl-meso-2,6-diaminopimelate synthetase (UAAGDS), EC 6.3.2.13
   ATP + meso-2,6-Diaminoheptanedioate + UDP-N-acetylmuramoyl-L-alanyl-D-glutamate => UDP-N-acetylmuramoyl-L-alanyl-D-gamma-glutamyl-meso-2,6-diaminopimelate + Phosphate + H+ + ADP  (cytosol)
   Genes: ECO103_0087

114. Glucose-1-phosphate thymidylyltransferase (G1PTT), EC 2.7.7.24
   D-Glucose 1-phosphate + dTTP + H+ => Diphosphate + dTDPglucose  (cytosol)
   Genes: ECO103_4375

115. DTDPglucose 4,6-dehydratase (TDPGDH), EC 4.2.1.46
   dTDPglucose => dTDP-4-dehydro-6-deoxy-D-glucose + H2O  (cytosol)
   Genes: ECO103_4376 or ECO103_2520

116. DTDP-4-amino-4,6-dideoxy-D-glucose transaminase (TDPAGTA), EC 2.6.1.59
   L-Glutamate + dTDP-4-dehydro-6-deoxy-D-glucose => 2-Oxoglutarate + dTDP-4-amino-4,6-dideoxy-D-galactose  (cytosol)
   Genes: ECO103_4373

117. DTDP-4-amino-4,6-dideoxy-D-glucose acetyltransferase (TDPADGAT), EC 2.3.1.210
   Acetyl-CoA + dTDP-4-amino-4,6-dideoxy-D-galactose => dTDP-4-acetamido-4,6-dideoxy-D-galactose + H+ + CoA  (cytosol)
   Genes: ECO103_4374

118. UTP-glucose-1-phosphate uridylyltransferase (irreversible) (GALUi), EC 2.7.7.64, 2.7.7.9
   D-Glucose 1-phosphate + UTP + H+ => Diphosphate + UDPglucose  (cytosol)
   Genes: ECO103_1338

119. UDPglucose 6-dehydrogenase (UDPGD), EC 1.1.1.22
   H2O + 2 NAD+ + UDPglucose => 3 H+ + UDP-D-glucuronate + 2 NADH  (cytosol)
   Genes: ECO103_2507

120. Glutamine-fructose-6-phosphate transaminase (GF6PTA), EC 2.6.1.16
   L-Glutamine + D-Fructose 6-phosphate => L-Glutamate + D-Glucosamine 6-phosphate  (cytosol)
   Genes: ECO103_4429

121. Phosphoglucosamine mutase (PGAMT), EC 5.4.2.10
   D-Glucosamine 1-phosphate <=> D-Glucosamine 6-phosphate  (cytosol)
   Genes: ECO103_3923

122. Glutamate racemase (GLUR), EC 5.1.1.3
   D-Glutamate <=> L-Glutamate  (cytosol)
   Genes: ECO103_4725

123. Myo-inositol 1-phosphatase (MI1PP), EC 3.1.3.25
   H2O + 1D-myo-Inositol 1-phosphate => myo-Inositol + Phosphate  (cytosol)
   Genes: ECO103_3050

124. Undecaprenyl-diphosphatase (UDCPDP)
   Undecaprenyl diphosphate + H2O => Phosphate + Undecaprenyl phosphate + H+  (cytosol)
   Genes: ECO103_0885 or ECO103_1441 or ECO103_3737

125. Undecaprenyl phosphate 4-amino-4-deoxy L-arabinose synthase (UPLA4NT)
   uridine 5''-diphospho-{beta}-4-deoxy-4-amino-L-arabinose + Undecaprenyl phosphate => UDP + undecaprenyl phosphate-4-amino-4-deoxy-L-arabinose  (cytosol)
   Genes: ECO103_2720

126. Undecaprenyl-diphosphatase (periplasm) (UDCPDPpp)
   Undecaprenyl diphosphate + H2O => H+ + Undecaprenyl phosphate + Phosphate  (periplasm)
   Genes: ECO103_1441 or ECO103_3737 or ECO103_0885

127. GDP-4-dehydro-6-deoxy-D-mannose epimerase (GDMANE), EC 5
   GDP-4-dehydro-6-deoxy-D-mannose => GDP-4-oxo-L-fucose  (cytosol)
   Genes: ECO103_2531

128. GDP-4-oxo-L-fucose reductase (GOFUCR), EC 1.1.1.271
   NADPH + H+ + GDP-4-oxo-L-fucose => GDP-L-fucose + NADP+  (cytosol)
   Genes: ECO103_2531

129. GDP-mannose mannosyl hydrolase (GDPMNH)
   H2O + GDP-D-mannose => H+ + GDP + D-Mannose  (cytosol)
   Genes: ECO103_2530

130. GDP-mannose phyrophosphatase (GDPMNP), EC 3.6.1.-, 3.6.1.21
   GDP-D-mannose + H2O => GMP + 2 H+ + D-Mannose 1-phosphate  (cytosol)
   Genes: ECO103_2976

131. Mannose-1-phosphate guanylyltransferase (GDP) (MAN1PT2), EC 2.7.7.22
   GDP + H+ + D-Mannose 1-phosphate => Phosphate + GDP-D-mannose  (cytosol)
   Genes: ECO103_2528

132. GDP-D-mannose dehydratase (GMAND), EC 4.2.1.47
   GDP-D-mannose => GDP-4-dehydro-6-deoxy-D-mannose + H2O  (cytosol)
   Genes: ECO103_2532

Genes: ECO103_1000, ECO103_0178, ECO103_1138, ECO103_2787, ECO103_1140, ECO103_3396, ECO103_1139, ECO103_4371, ECO103_4380, ECO103_4369, ECO103_0356, ECO103_0094, ECO103_1452, ECO103_2958, ECO103_2959, ECO103_0378, ECO103_0429, ECO103_1994, ECO103_1845, ECO103_4428, ECO103_4375, ECO103_1338, ECO103_2531, ECO103_2530, ECO103_2976, ECO103_4429, ECO103_4725, ECO103_2532, ECO103_2528, ECO103_3050, ECO103_0089, ECO103_3923, ECO103_4374, ECO103_4373, ECO103_4376, ECO103_2520, ECO103_0087, ECO103_4377, ECO103_4378, ECO103_3936, ECO103_0092, ECO103_0090, ECO103_0093, ECO103_4726, ECO103_0885, ECO103_1441, ECO103_3737, ECO103_2507, ECO103_0088, ECO103_2720